AGORA2 Enterococcus faecalis D173: Glycolysis/gluconeogenesis
Organism: Enterococcus faecalis D173
30 reactions and 36 genes.

- H2O + Salicin 6-phosphate => 2-(Hydroxymethyl)phenol + D-Glucose 6-phosphate in the cytosol. 6-phospho-beta-glucosidase (EC 3.2.1.86), encoded by WOS_RS14335 or WOS_RS05160 or WOS_RS05260 or WOS_RS10005 or WOS_RS09180 or WOS_RS05165 or WOS_RS11000.
- D-Glucose 6-phosphate <=> beta-D-glucose 6-phosphate in the cytosol. alpha-D-Glucose 6-phosphate ketol-isomerase (EC 5.3.1.9), encoded by WOS_RS10030.
- beta-D-glucose 6-phosphate <=> D-Fructose 6-phosphate in the cytosol. beta-D-Glucose 6-phosphate ketol-isomerase (EC 5.3.1.9), encoded by WOS_RS10030.
- ATP + D-Fructose 6-phosphate => ADP + D-Fructose 1,6-bisphosphate + H+ in the cytosol. Phosphofructokinase (EC 2.7.1.11), encoded by 1169310.3.924_22.peg.
- D-Fructose 1,6-bisphosphate <=> Dihydroxyacetone phosphate + Glyceraldehyde 3-phosphate in the cytosol. Fructose-Bisphosphate Aldolase (EC 4.1.2.13), encoded by 1169310.3.1042_5.peg.
- Dihydroxyacetone phosphate <=> Glyceraldehyde 3-phosphate in the cytosol. Triose-Phosphate Isomerase (EC 5.3.1.1), encoded by 1169310.3.1786_45.peg.
- Glyceraldehyde 3-phosphate + NAD+ + phosphate <=> 3-Phospho-D-glyceroyl phosphate + H+ + NADH in the cytosol. Glyceraldehyde-3-Phosphate Dehydrogenase (EC 1.2.1.12, 1.2.1.59), no gene assigned.
- 3-Phospho-D-glycerate + ATP <=> 3-Phospho-D-glyceroyl phosphate + ADP in the cytosol. Phosphoglycerate Kinase (EC 2.7.2.3), encoded by 1169310.3.1787_30.peg.
- D-Fructose 1,6-bisphosphate + H2O => D-Fructose 6-phosphate + phosphate in the cytosol. Fructose-Bisphosphatase (EC 3.1.3.11), encoded by 1169310.3.1374_9.peg.
- D-Glucose 6-phosphate <=> D-Fructose 6-phosphate in the cytosol. Glucose-6-Phosphate Isomerase (EC 5.3.1.9), encoded by 1169310.3.1287_27.peg.
- beta D-Glucose 1-phosphate <=> beta-D-glucose 6-phosphate in the cytosol. phosphoglucomutase (EC 5.4.2.2), encoded by WOS_RS07720 or WOS_RS17225.
- D-Glucose 1-phosphate <=> D-Glucose 6-phosphate in the cytosol. Phosphoglucomutase (EC 5.4.2.2, 5.4.2.5, 5.4.2.8), no gene assigned.
- H2O + Salicin 6-phosphate => 2-(Hydroxymethyl)phenol + beta-D-glucose 6-phosphate in the cytosol. Salicin 6 phosphate glucohydrolase (EC 3.2.1.86), encoded by WOS_RS05160 or WOS_RS05260 or WOS_RS14335 or WOS_RS11000 or WOS_RS05165 or WOS_RS09180 or WOS_RS10005.
- Arbutin 6-phosphate + H2O => D-Glucose 6-phosphate + Hydroquinone in the cytosol. Arbutin 6-phosphate glucohydrolase (EC 3.2.1.86), encoded by WOS_RS05160 or WOS_RS05260 or WOS_RS14335 or WOS_RS11000 or WOS_RS09180 or WOS_RS05165 or WOS_RS10005.
- Arbutin 6-phosphate + H2O => beta-D-glucose 6-phosphate + Hydroquinone in the cytosol. Arbutin 6-phosphate glucohydrolase (EC 3.2.1.86), encoded by WOS_RS10005 or WOS_RS09180 or WOS_RS05165 or WOS_RS11000 or WOS_RS14335 or WOS_RS05160 or WOS_RS05260.
- Acetate + ATP + CoA => Acetyl-CoA + AMP + Diphosphate in the cytosol. Acetyl Coenzyme A Synthetase (EC 6.2.1.1), no gene assigned.
- S-Acetyldihydrolipoamide + CoA <=> Acetyl-CoA + dihydrolipoamide in the cytosol. pyruvate dehydrogenase (dihydrolipoamide) reversible (EC 2.3.1.12), encoded by WOS_RS09730.
- dihydrolipoamide + NAD+ => H+ + lipoamide + NADH in the cytosol. pyruvate dehydrogenase (dihydrolipoamide dehydrogenase) (EC 1.8.1.4), encoded by WOS_RS11255 or WOS_RS09735.
- Ethanol + NAD+ <=> Acetaldehyde + H+ + NADH in the cytosol. alcohol dehydrogenase (ethanol) (EC 1.1.1.1, 1.1.1.71), encoded by WOS_RS11135 or WOS_RS07445.
- 6-Phospho-beta-D-glucosyl-(1,4)-D-glucose + H2O => D-Glucose 6-phosphate + D-glucose in the cytosol. 6-phospho-beta-glucosidase (EC 3.2.1.86), encoded by WOS_RS11000 or WOS_RS10005 or WOS_RS05165 or WOS_RS09180 or WOS_RS14335 or WOS_RS05160 or WOS_RS05260.
- beta D-glucose <=> D-glucose in the cytosol. aldose 1-epimerase (glucose), reversible (EC 5.1.3.3), encoded by WOS_RS07715 or WOS_RS03805 or WOS_RS08340.
- ATP + D-glucose => ADP + D-Glucose 6-phosphate + H+ in the cytosol. Hexokinase (D-Glucose:ATP) (EC 2.7.1.1, 2.7.1.2), encoded by WOS_RS15490.
- D-Glycerate 2-phosphate <=> H2O + Phosphoenolpyruvate in the cytosol. Enolase (EC 4.2.1.11), encoded by 1169310.3.1785_3.peg.
- ADP + H+ + Phosphoenolpyruvate => ATP + Pyruvate in the cytosol. Pyruvate Kinase (EC 2.7.1.40), encoded by 1169310.3.925_36.peg.
- L-lactate + NAD+ <=> H+ + NADH + Pyruvate in the cytosol. L-Lactate Dehydrogenase (EC 1.1.1.27), encoded by WOS_RS06210 or WOS_RS04990.
- ATP + phosphate + Pyruvate => AMP + H+ + Phosphoenolpyruvate + Diphosphate in the cytosol. Pyruvate,phosphate dikinase. (EC 2.7.9.1), encoded by WOS_RS08050.
- ATP + D-Fructose 1-phosphate => ADP + D-Fructose 1,6-bisphosphate + H+ in the cytosol. fructose-1-phosphate kinase (EC 2.7.1.56), encoded by (WOS_RS06480 or WOS_RS11950 or WOS_RS05965) and (WOS_RS06635 or WOS_RS06480).
- ATP + beta D-glucose => ADP + beta-D-glucose 6-phosphate + H+ in the cytosol. ATPD-glucose 6-phosphotransferase (EC 2.7.1.1), encoded by WOS_RS15490.
- ATP + D-Tagatose 6-phosphate => ADP + H+ + D-Tagatose 1,6-biphosphate in the cytosol. Phosphofructokinase (EC 2.7.1.11), encoded by ((WOS_RS06480 or WOS_RS06635) and (WOS_RS06480 or WOS_RS11950 or WOS_RS05965)) or WOS_RS08155.
- D-Glycerate 2-phosphate <=> 3-Phospho-D-glycerate in the cytosol. Phosphoglycerate Mutase (EC 5.4.2.1, 5.4.2.11, 5.4.2.12), encoded by 1169310.3.229_33.peg.

Genes: WOS_RS14335, WOS_RS05160, WOS_RS05260, WOS_RS10005, WOS_RS09180, WOS_RS05165, WOS_RS11000, WOS_RS11135, WOS_RS07445, 1169310.3.1785_3.peg, 1169310.3.1042_5.peg, 1169310.3.1374_9.peg, WOS_RS06480, WOS_RS11950, WOS_RS05965, WOS_RS06635, WOS_RS10030, WOS_RS07715, WOS_RS03805, WOS_RS08340, WOS_RS15490, WOS_RS06210, WOS_RS04990, WOS_RS09730, WOS_RS11255, WOS_RS09735, 1169310.3.924_22.peg, WOS_RS08155, 1169310.3.1287_27.peg, 1169310.3.1787_30.peg, 1169310.3.229_33.peg, WOS_RS07720, WOS_RS17225, WOS_RS08050, 1169310.3.925_36.peg, 1169310.3.1786_45.peg